One subsystem of PlantCoreMetabolism v2.0.0 (cropsinsilico/tissue-specific-FBA-models), a genome-scale metabolic model of an organism or community that the file does not name: 5 reactions.

1. GLUTAMINESYN-RXN:Glutamate--ammonia ligase, EC 6.3.1.2
   0.35 aATP + L-Glutamate + NH3 + 0.65 ATP => L-Glutamine + 0.3 aPi + 0.55 H+ + 0.7 Pi + 0.5 ADP + 0.5 aADP  (cytoplasm)

2. GLUTAMINESYN-RXN:Glutamate--ammonia ligase, EC 6.3.1.2
   0.1 aATP + L-Glutamate + 0.9 ATP + NH3 => 0.9 H+ + 0.2 aADP + 0.8 ADP + L-Glutamine + Pi  (mitochondrion)

3. GLUTAMATE-SYNTHASE-FERREDOXIN-RXN:Glutamate synthase (ferredoxin), EC 1.4.7.1
   2-KETOGLUTARATE + L-Glutamine + 2 Reduced_ferredoxins + 2 H+ => 2 Oxidized_ferredoxins + 2 L-Glutamate  (plastid)

4. GLUTAMINESYN-RXN:Glutamate--ammonia ligase, EC 6.3.1.2
   NH3 + 0.1 aATP + L-Glutamate + 0.9 ATP => L-Glutamine + 0.2 aADP + 0.8 ADP + 0.9 H+ + Pi  (plastid)

5. GLUTAMATE-SYNTHASE-NADH-RXN:NIL, EC 1.4.1.14
   2-KETOGLUTARATE + NADH + H+ + L-Glutamine => NAD + 2 L-Glutamate  (plastid)

Subsystem: ammoniaassimilationcycleII